A KEGG organism pathway
Organism: Lysinibacillus sp. BS3 (Prokaryotes > Bacteria > Bacilli > Lysinibacillus)
Derived from the reference map by orthology, which does not show that the pathway is active here.
Only part of this genome's gene assignments is listed here.

Reactions
  Isocitrate => Oxalosuccinate. Isocitrate + NADP+ <=> Oxalosuccinate + NADPH + H+ (R01899, EC 1.1.1.42). Catalysed by isocitrate dehydrogenase: icd (AAJG31_19725).
  Oxalosuccinate => 2-Oxoglutarate. Oxalosuccinate <=> 2-Oxoglutarate + CO2 (R00268, EC 1.1.1.42). Catalysed by isocitrate dehydrogenase: icd.
  Isocitrate => 2-Oxoglutarate. Isocitrate + NADP+ <=> 2-Oxoglutarate + CO2 + NADPH + H+ (R00267, EC 1.1.1.42). Catalysed by isocitrate dehydrogenase: icd.
  2-Oxoglutarate => Succinyl-CoA. 2-Oxoglutarate + CoA + NAD+ <=> Succinyl-CoA + CO2 + NADH + H+ (R08549, EC 1.2.1.105). Catalysed by dihydrolipoyl dehydrogenase: lpdA (AAJG31_09315).
  2-Oxoadipate => Glutaryl-CoA. 2-Oxoadipate + CoA + NAD+ <=> Glutaryl-CoA + CO2 + NADH + H+ (R01933, EC 1.2.1.-). Catalysed by dihydrolipoyl dehydrogenase: lpdA.
  Pyruvate => Acetyl-CoA. Pyruvate + CoA + NAD+ <=> Acetyl-CoA + CO2 + NADH + H+ (R00209, EC 1.2.1.104). Catalysed by dihydrolipoyl dehydrogenase: lpdA.
  3-Methyl-2-oxobutanoic acid => 2-Methylpropanoyl-CoA. 3-Methyl-2-oxobutanoic acid + CoA + NAD+ <=> 2-Methylpropanoyl-CoA + CO2 + NADH + H+ (R01210, EC 1.2.1.25). Catalysed by dihydrolipoyl dehydrogenase: lpdA.
  (S)-3-Methyl-2-oxopentanoic acid => (S)-2-Methylbutanoyl-CoA. (S)-3-Methyl-2-oxopentanoic acid + CoA + NAD+ <=> (S)-2-Methylbutanoyl-CoA + CO2 + NADH + H+ (R03171, EC 1.2.1.25). Catalysed by dihydrolipoyl dehydrogenase: lpdA.
  4-Methyl-2-oxopentanoate => 3-Methylbutanoyl-CoA. 4-Methyl-2-oxopentanoate + CoA + NAD+ <=> 3-Methylbutanoyl-CoA + CO2 + NADH + H+ (R01651, EC 1.2.1.25). Catalysed by dihydrolipoyl dehydrogenase: lpdA.

This pathway is 2-Oxocarboxylic acid metabolism - Lysinibacillus sp. BS3.
KEGG pathway lyi01210
Class: Pathway map
